A KEGG organism pathway
Organism: Chlamydia trachomatis Ia/SotonIa3 (Prokaryotes > Bacteria > Chlamydiota > Chlamydia)
The steps and any description are KEGG's general ones. This genome's genes are matched to them by orthology.

Genes:
  SOTONIA3_00326: DNA-directed RNA polymerase subunit beta [K03043; EC 2.7.7.6]
  SOTONIA3_00325: DNA-directed RNA polymerase subunit beta' [K03046; EC 2.7.7.6]
  SOTONIA3_00541: DNA-directed RNA polymerase subunit alpha [K03040; EC 2.7.7.6]

The pathway described above: RNA polymerase - Chlamydia trachomatis Ia/SotonIa3
KEGG pathway ctrj03020
Class: Genetic Information Processing > Transcription
